Metabolic pathways - Candidatus Blochmanniella floridana (part 1 of 3)
KEGG pathway bfl01100
Organism: Candidatus Blochmanniella floridana (Prokaryotes > Bacteria > Enterobacteria > Blochmanniella)
Genes are placed on KEGG's reference pathway by orthology. The organism may not use every step.
Class: Pathway map

Fatty acid biosynthesis, elongation (module M00083, complete in this genome)
Step 1: Acetyl-[acyl-carrier protein] + Malonyl-[acyl-carrier protein] <=> Acetoacetyl-[acp]. Acetyl-[acyl-carrier protein] + Malonyl-[acyl-carrier protein] <=> Acetoacetyl-[acp] + CO2 + Acyl-carrier protein (R04355, EC 2.3.1.41). Catalysed by 3-oxoacyl-[acyl-carrier-protein] synthase I: fabB (Bfl498).
Step 2: Acetoacetyl-[acp] <=> (3R)-3-Hydroxybutanoyl-[acyl-carrier protein]. (3R)-3-Hydroxybutanoyl-[acyl-carrier protein] + NADP+ <=> Acetoacetyl-[acp] + NADPH + H+ (R04533, EC 1.1.1.100). Catalysed by 3-oxoacyl-[acyl-carrier protein] reductase: fabG (Bfl404).
Step 3: (3R)-3-Hydroxybutanoyl-[acyl-carrier protein] <=> But-2-enoyl-[acyl-carrier protein]. (3R)-3-Hydroxybutanoyl-[acyl-carrier protein] <=> But-2-enoyl-[acyl-carrier protein] + H2O (R04428, EC 4.2.1.59). Catalysed by 3-hydroxyacyl-[acyl-carrier protein] dehydratase / trans-2-decenoyl-[acyl-carrier protein] isomerase: fabA (Bfl420); 3-hydroxyacyl-[acyl-carrier-protein] dehydratase: fabZ (Bfl282).
Step 4: But-2-enoyl-[acyl-carrier protein] <=> Butyryl-[acp]. Butyryl-[acp] + NAD+ <=> But-2-enoyl-[acyl-carrier protein] + NADH + H+ (R04429, EC 1.3.1.9). Catalysed by enoyl-[acyl-carrier protein] reductase I: fabI (Bfl424). Alternatively: Butyryl-[acp] + NADP+ <=> But-2-enoyl-[acyl-carrier protein] + NADPH + H+ (R04430, EC 1.3.1.10). Catalysed by enoyl-[acyl-carrier protein] reductase I: fabI.
Step 5: Butyryl-[acp] + Malonyl-[acyl-carrier protein] <=> 3-Oxohexanoyl-[acp]. Butyryl-[acp] + Malonyl-[acyl-carrier protein] <=> 3-Oxohexanoyl-[acp] + CO2 + Acyl-carrier protein (R04952, EC 2.3.1.41). Catalysed by 3-oxoacyl-[acyl-carrier-protein] synthase I: fabB.
Step 6: 3-Oxohexanoyl-[acp] <=> (3R)-3-Hydroxyhexanoyl-[acyl-carrier protein]. (3R)-3-Hydroxyhexanoyl-[acyl-carrier protein] + NADP+ <=> 3-Oxohexanoyl-[acp] + NADPH + H+ (R04953, EC 1.1.1.100). Catalysed by 3-oxoacyl-[acyl-carrier protein] reductase: fabG.
Step 7: (3R)-3-Hydroxyhexanoyl-[acyl-carrier protein] <=> trans-Hex-2-enoyl-[acp]. (3R)-3-Hydroxyhexanoyl-[acyl-carrier protein] <=> trans-Hex-2-enoyl-[acp] + H2O (R04954, EC 4.2.1.59). Catalysed by 3-hydroxyacyl-[acyl-carrier protein] dehydratase / trans-2-decenoyl-[acyl-carrier protein] isomerase: fabA; 3-hydroxyacyl-[acyl-carrier-protein] dehydratase: fabZ.
Step 8: trans-Hex-2-enoyl-[acp] <=> Hexanoyl-[acp]. Hexanoyl-[acp] + NAD+ <=> trans-Hex-2-enoyl-[acp] + NADH + H+ (R04955, EC 1.3.1.9). Catalysed by enoyl-[acyl-carrier protein] reductase I: fabI. Alternatively: Hexanoyl-[acp] + NADP+ <=> trans-Hex-2-enoyl-[acp] + NADPH + H+ (R04956, EC 1.3.1.10). Catalysed by enoyl-[acyl-carrier protein] reductase I: fabI.
Step 9: Hexanoyl-[acp] + Malonyl-[acyl-carrier protein] <=> 3-Oxooctanoyl-[acp]. Hexanoyl-[acp] + Malonyl-[acyl-carrier protein] <=> 3-Oxooctanoyl-[acp] + CO2 + Acyl-carrier protein (R04957, EC 2.3.1.41). Catalysed by 3-oxoacyl-[acyl-carrier-protein] synthase I: fabB.
Step 10: 3-Oxooctanoyl-[acp] <=> (3R)-3-Hydroxyoctanoyl-[acyl-carrier protein]. (3R)-3-Hydroxyoctanoyl-[acyl-carrier protein] + NADP+ <=> 3-Oxooctanoyl-[acp] + NADPH + H+ (R04536, EC 1.1.1.100). Catalysed by 3-oxoacyl-[acyl-carrier protein] reductase: fabG.
Step 11: (3R)-3-Hydroxyoctanoyl-[acyl-carrier protein] <=> trans-Oct-2-enoyl-[acp]. (3R)-3-Hydroxyoctanoyl-[acyl-carrier protein] <=> trans-Oct-2-enoyl-[acp] + H2O (R04537, EC 4.2.1.59). Catalysed by 3-hydroxyacyl-[acyl-carrier protein] dehydratase / trans-2-decenoyl-[acyl-carrier protein] isomerase: fabA; 3-hydroxyacyl-[acyl-carrier-protein] dehydratase: fabZ.
Step 12: trans-Oct-2-enoyl-[acp] <=> Octanoyl-[acp]. Octanoyl-[acp] + NAD+ <=> trans-Oct-2-enoyl-[acp] + NADH + H+ (R04958, EC 1.3.1.9). Catalysed by enoyl-[acyl-carrier protein] reductase I: fabI. Alternatively: Octanoyl-[acp] + NADP+ <=> trans-Oct-2-enoyl-[acp] + NADPH + H+ (R04959, EC 1.3.1.10). Catalysed by enoyl-[acyl-carrier protein] reductase I: fabI.
Step 13: Octanoyl-[acp] + Malonyl-[acyl-carrier protein] <=> 3-Oxodecanoyl-[acp]. Octanoyl-[acp] + Malonyl-[acyl-carrier protein] <=> 3-Oxodecanoyl-[acp] + CO2 + Acyl-carrier protein (R04960, EC 2.3.1.41). Catalysed by 3-oxoacyl-[acyl-carrier-protein] synthase I: fabB.
Step 14: 3-Oxodecanoyl-[acp] <=> (3R)-3-Hydroxydecanoyl-[acyl-carrier protein]. (3R)-3-Hydroxydecanoyl-[acyl-carrier protein] + NADP+ <=> 3-Oxodecanoyl-[acp] + NADPH (R04534, EC 1.1.1.100). Catalysed by 3-oxoacyl-[acyl-carrier protein] reductase: fabG.
Step 15: (3R)-3-Hydroxydecanoyl-[acyl-carrier protein] <=> trans-Dec-2-enoyl-[acp]. (3R)-3-Hydroxydecanoyl-[acyl-carrier protein] <=> trans-Dec-2-enoyl-[acp] + H2O (R04535, EC 4.2.1.59). Catalysed by 3-hydroxyacyl-[acyl-carrier protein] dehydratase / trans-2-decenoyl-[acyl-carrier protein] isomerase: fabA; 3-hydroxyacyl-[acyl-carrier-protein] dehydratase: fabZ.
Step 16: trans-Dec-2-enoyl-[acp] <=> Decanoyl-[acp]. Decanoyl-[acp] + NAD+ <=> trans-Dec-2-enoyl-[acp] + NADH + H+ (R04961, EC 1.3.1.9). Catalysed by enoyl-[acyl-carrier protein] reductase I: fabI. Alternatively: Decanoyl-[acp] + NADP+ <=> trans-Dec-2-enoyl-[acp] + NADPH + H+ (R04962, EC 1.3.1.10). Catalysed by enoyl-[acyl-carrier protein] reductase I: fabI.
Step 17: Decanoyl-[acp] + Malonyl-[acyl-carrier protein] <=> 3-Oxododecanoyl-[acp]. Decanoyl-[acp] + Malonyl-[acyl-carrier protein] <=> 3-Oxododecanoyl-[acp] + CO2 + Acyl-carrier protein (R04963, EC 2.3.1.41). Catalysed by 3-oxoacyl-[acyl-carrier-protein] synthase I: fabB.
Step 18: 3-Oxododecanoyl-[acp] <=> (3R)-3-Hydroxydodecanoyl-[acyl-carrier protein]. (3R)-3-Hydroxydodecanoyl-[acyl-carrier protein] + NADP+ <=> 3-Oxododecanoyl-[acp] + NADPH + H+ (R04964, EC 1.1.1.100). Catalysed by 3-oxoacyl-[acyl-carrier protein] reductase: fabG.
Step 19: (3R)-3-Hydroxydodecanoyl-[acyl-carrier protein] <=> trans-Dodec-2-enoyl-[acp]. (3R)-3-Hydroxydodecanoyl-[acyl-carrier protein] <=> trans-Dodec-2-enoyl-[acp] + H2O (R04965, EC 4.2.1.59). Catalysed by 3-hydroxyacyl-[acyl-carrier protein] dehydratase / trans-2-decenoyl-[acyl-carrier protein] isomerase: fabA; 3-hydroxyacyl-[acyl-carrier-protein] dehydratase: fabZ.
Step 20: trans-Dodec-2-enoyl-[acp] <=> Dodecanoyl-[acyl-carrier protein]. Dodecanoyl-[acyl-carrier protein] + NAD+ <=> trans-Dodec-2-enoyl-[acp] + NADH + H+ (R04724, EC 1.3.1.9). Catalysed by enoyl-[acyl-carrier protein] reductase I: fabI. Alternatively: Dodecanoyl-[acyl-carrier protein] + NADP+ <=> trans-Dodec-2-enoyl-[acp] + NADPH + H+ (R04725, EC 1.3.1.10). Catalysed by enoyl-[acyl-carrier protein] reductase I: fabI.
Step 21: Dodecanoyl-[acyl-carrier protein] + Malonyl-[acyl-carrier protein] <=> 3-Oxotetradecanoyl-[acp]. Dodecanoyl-[acyl-carrier protein] + Malonyl-[acyl-carrier protein] <=> 3-Oxotetradecanoyl-[acp] + CO2 + Acyl-carrier protein (R04726, EC 2.3.1.41). Catalysed by 3-oxoacyl-[acyl-carrier-protein] synthase I: fabB.
Step 22: 3-Oxotetradecanoyl-[acp] <=> (3R)-3-Hydroxytetradecanoyl-[acyl-carrier protein]. (3R)-3-Hydroxytetradecanoyl-[acyl-carrier protein] + NADP+ <=> 3-Oxotetradecanoyl-[acp] + NADPH + H+ (R04566, EC 1.1.1.100). Catalysed by 3-oxoacyl-[acyl-carrier protein] reductase: fabG.
Step 23: (3R)-3-Hydroxytetradecanoyl-[acyl-carrier protein] <=> trans-Tetradec-2-enoyl-[acp]. (3R)-3-Hydroxytetradecanoyl-[acyl-carrier protein] <=> trans-Tetradec-2-enoyl-[acp] + H2O (R04568, EC 4.2.1.59). Catalysed by 3-hydroxyacyl-[acyl-carrier protein] dehydratase / trans-2-decenoyl-[acyl-carrier protein] isomerase: fabA; 3-hydroxyacyl-[acyl-carrier-protein] dehydratase: fabZ.
Step 24: trans-Tetradec-2-enoyl-[acp] <=> Tetradecanoyl-[acp]. Tetradecanoyl-[acp] + NAD+ <=> trans-Tetradec-2-enoyl-[acp] + NADH + H+ (R04966, EC 1.3.1.9). Catalysed by enoyl-[acyl-carrier protein] reductase I: fabI. Alternatively: Tetradecanoyl-[acp] + NADP+ <=> trans-Tetradec-2-enoyl-[acp] + NADPH + H+ (R04967, EC 1.3.1.10). Catalysed by enoyl-[acyl-carrier protein] reductase I: fabI.
Step 25: Tetradecanoyl-[acp] + Malonyl-[acyl-carrier protein] <=> 3-Oxohexadecanoyl-[acp]. Tetradecanoyl-[acp] + Malonyl-[acyl-carrier protein] <=> 3-Oxohexadecanoyl-[acp] + CO2 + Acyl-carrier protein (R04968, EC 2.3.1.41). Catalysed by 3-oxoacyl-[acyl-carrier-protein] synthase I: fabB.
Step 26: 3-Oxohexadecanoyl-[acp] <=> (3R)-3-Hydroxypalmitoyl-[acyl-carrier protein]. (3R)-3-Hydroxypalmitoyl-[acyl-carrier protein] + NADP+ <=> 3-Oxohexadecanoyl-[acp] + NADPH + H+ (R04543, EC 1.1.1.100). Catalysed by 3-oxoacyl-[acyl-carrier protein] reductase: fabG.
Step 27: (3R)-3-Hydroxypalmitoyl-[acyl-carrier protein] <=> trans-Hexadec-2-enoyl-[acp]. (3R)-3-Hydroxypalmitoyl-[acyl-carrier protein] <=> trans-Hexadec-2-enoyl-[acp] + H2O (R04544, EC 4.2.1.59). Catalysed by 3-hydroxyacyl-[acyl-carrier protein] dehydratase / trans-2-decenoyl-[acyl-carrier protein] isomerase: fabA; 3-hydroxyacyl-[acyl-carrier-protein] dehydratase: fabZ.
Step 28: trans-Hexadec-2-enoyl-[acp] <=> Hexadecanoyl-[acp]. Hexadecanoyl-[acp] + NAD+ <=> trans-Hexadec-2-enoyl-[acp] + NADH + H+ (R04969, EC 1.3.1.9). Catalysed by enoyl-[acyl-carrier protein] reductase I: fabI. Alternatively: Hexadecanoyl-[acp] + NADP+ <=> trans-Hexadec-2-enoyl-[acp] + NADPH + H+ (R04970, EC 1.3.1.10). Catalysed by enoyl-[acyl-carrier protein] reductase I: fabI.

Pentose phosphate pathway (Pentose phosphate cycle) (module M00004, complete in this genome)
Step 1: beta-D-Glucose 6-phosphate <=> D-Glucono-1,5-lactone 6-phosphate. beta-D-Glucose 6-phosphate + NADP+ <=> D-Glucono-1,5-lactone 6-phosphate + NADPH + H+ (R02736, EC 1.1.1.363, 1.1.1.49). Catalysed by glucose-6-phosphate 1-dehydrogenase: zwf (Bfl449). Alternatively: beta-D-Glucose 6-phosphate + NAD+ <=> D-Glucono-1,5-lactone 6-phosphate + NADH + H+ (R10907, EC 1.1.1.363). Catalysed by glucose-6-phosphate 1-dehydrogenase: zwf.
Step 2: D-Glucono-1,5-lactone 6-phosphate <=> 6-Phospho-D-gluconate. D-Glucono-1,5-lactone 6-phosphate + H2O <=> 6-Phospho-D-gluconate (R02035, EC 3.1.1.31). Catalysed by 6-phosphogluconolactonase: ybhE (Bfl341).
Step 3: 6-Phospho-D-gluconate <=> D-Ribulose 5-phosphate. 6-Phospho-D-gluconate + NADP+ <=> D-Ribulose 5-phosphate + CO2 + NADPH + H+ (R01528, EC 1.1.1.44). Catalysed by 6-phosphogluconate dehydrogenase: gnd (Bfl470). Alternatively: 6-Phospho-D-gluconate + NAD+ <=> D-Ribulose 5-phosphate + CO2 + NADH + H+ (R10221, EC 1.1.1.343). Catalysed by 6-phosphogluconate dehydrogenase: gnd.
Step 4: D-Ribulose 5-phosphate <=> D-Xylulose 5-phosphate (R01529, EC 5.1.3.1). Catalysed by ribulose-phosphate 3-epimerase: rpe (Bfl570).
Step 5: From the product of step 3: D-Ribulose 5-phosphate <=> D-Ribose 5-phosphate. D-Ribose 5-phosphate <=> D-Ribulose 5-phosphate (R01056, EC 5.3.1.6). Catalysed by ribose 5-phosphate isomerase A: rpiA (Bfl256).
Step 6: D-Ribose 5-phosphate + D-Xylulose 5-phosphate <=> Sedoheptulose 7-phosphate + D-Glyceraldehyde 3-phosphate. Sedoheptulose 7-phosphate + D-Glyceraldehyde 3-phosphate <=> D-Ribose 5-phosphate + D-Xylulose 5-phosphate (R01641, EC 2.2.1.1). Catalysed by transketolase: tktA (Bfl516).
Step 7: Sedoheptulose 7-phosphate + D-Glyceraldehyde 3-phosphate <=> D-Erythrose 4-phosphate + D-Fructose 6-phosphate (R08575, EC 2.2.1.2). Catalysed by transaldolase: talA (Bfl515).
Step 8: D-Erythrose 4-phosphate + D-Xylulose 5-phosphate <=> D-Fructose 6-phosphate + D-Glyceraldehyde 3-phosphate. D-Fructose 6-phosphate + D-Glyceraldehyde 3-phosphate <=> D-Erythrose 4-phosphate + D-Xylulose 5-phosphate (R01067, EC 2.2.1.1). Catalysed by transketolase: tktA.
Step 9: D-Fructose 6-phosphate <=> alpha-D-Glucose 6-phosphate. alpha-D-Glucose 6-phosphate <=> D-Fructose 6-phosphate (R13199, EC 5.3.1.9). Catalysed by glucose-6-phosphate isomerase: pgi (Bfl629).
Step 10: alpha-D-Glucose 6-phosphate <=> beta-D-Glucose 6-phosphate (R02739, EC 5.3.1.9). Catalysed by glucose-6-phosphate isomerase: pgi.

Valine/isoleucine biosynthesis, pyruvate => valine / 2-oxobutanoate => isoleucine (module M00019, complete in this genome)
Step 1: Pyruvate <=> (S)-2-Acetolactate. (S)-2-Acetolactate + CO2 <=> 2 Pyruvate (R00226, EC 2.2.1.6). Catalysed by acetolactate synthase I/II/III large subunit: ilvG (Bfl593); acetolactate synthase II small subunit: ilvM (Bfl592).
Step 2: (S)-2-Acetolactate <=> 3-Hydroxy-3-methyl-2-oxobutanoic acid (R05071, EC 1.1.1.86). Catalysed by ketol-acid reductoisomerase: ilvC (Bfl588).
Step 3: 3-Hydroxy-3-methyl-2-oxobutanoic acid => (R)-2,3-Dihydroxy-3-methylbutanoate. (R)-2,3-Dihydroxy-3-methylbutanoate + NADP+ <=> 3-Hydroxy-3-methyl-2-oxobutanoic acid + NADPH + H+ (R04440, EC 1.1.1.86). Catalysed by ketol-acid reductoisomerase: ilvC.
- Alternative to steps 2-3: (S)-2-Acetolactate => (R)-2,3-Dihydroxy-3-methylbutanoate. (R)-2,3-Dihydroxy-3-methylbutanoate + NADP+ <=> (S)-2-Acetolactate + NADPH + H+ (R04439, EC 1.1.1.86). Catalysed by ketol-acid reductoisomerase: ilvC.
Step 4: (R)-2,3-Dihydroxy-3-methylbutanoate <=> 3-Methyl-2-oxobutanoic acid. (R)-2,3-Dihydroxy-3-methylbutanoate <=> 3-Methyl-2-oxobutanoic acid + H2O (R04441, EC 4.2.1.9). Catalysed by dihydroxy-acid dehydratase: ilvD (Bfl590).
Step 5: 3-Methyl-2-oxobutanoic acid <=> L-Valine. L-Valine + 2-Oxoglutarate <=> 3-Methyl-2-oxobutanoic acid + L-Glutamate (R01214, EC 2.6.1.42). Catalysed by branched-chain amino acid aminotransferase: ilvE (Bfl591).
Step 6: New starting compound: 2-Oxobutanoate <=> (S)-2-Aceto-2-hydroxybutanoate. Pyruvate + 2-Oxobutanoate <=> (S)-2-Aceto-2-hydroxybutanoate + CO2 (R08648, EC 2.2.1.6). Catalysed by acetolactate synthase I/II/III large subunit: ilvG; acetolactate synthase II small subunit: ilvM.
Step 7: (S)-2-Aceto-2-hydroxybutanoate <=> (R)-3-Hydroxy-3-methyl-2-oxopentanoate (R05069, EC 1.1.1.86). Catalysed by ketol-acid reductoisomerase: ilvC.
Step 8: (R)-3-Hydroxy-3-methyl-2-oxopentanoate => (R)-2,3-Dihydroxy-3-methylpentanoate. (R)-2,3-Dihydroxy-3-methylpentanoate + NADP+ <=> (R)-3-Hydroxy-3-methyl-2-oxopentanoate + NADPH + H+ (R05068, EC 1.1.1.86). Catalysed by ketol-acid reductoisomerase: ilvC.
Step 9: (R)-2,3-Dihydroxy-3-methylpentanoate <=> (S)-3-Methyl-2-oxopentanoic acid. (R)-2,3-Dihydroxy-3-methylpentanoate <=> (S)-3-Methyl-2-oxopentanoic acid + H2O (R05070, EC 4.2.1.9). Catalysed by dihydroxy-acid dehydratase: ilvD.
Step 10: (S)-3-Methyl-2-oxopentanoic acid <=> L-Isoleucine. L-Isoleucine + 2-Oxoglutarate <=> (S)-3-Methyl-2-oxopentanoic acid + L-Glutamate (R02199, EC 2.6.1.42). Catalysed by branched-chain amino acid aminotransferase: ilvE.

Histidine biosynthesis, PRPP => histidine (module M00026, complete in this genome)
Step 1: 5-Phospho-alpha-D-ribose 1-diphosphate <=> 1-(5-Phospho-D-ribosyl)-ATP. 1-(5-Phospho-D-ribosyl)-ATP + Diphosphate <=> ATP + 5-Phospho-alpha-D-ribose 1-diphosphate (R01071, EC 2.4.2.17). Catalysed by ATP phosphoribosyltransferase: hisG (Bfl462).
Step 2: 1-(5-Phospho-D-ribosyl)-ATP <=> Phosphoribosyl-AMP. 1-(5-Phospho-D-ribosyl)-ATP + H2O <=> Phosphoribosyl-AMP + Diphosphate (R04035, EC 3.6.1.31). Catalysed by phosphoribosyl-AMP cyclohydrolase / phosphoribosyl-ATP pyrophosphohydrolase: hisI (Bfl469).
Step 3: Phosphoribosyl-AMP <=> 5-(5-Phospho-D-ribosylaminoformimino)-1-(5-phosphoribosyl)-imidazole-4-carboxamide. Phosphoribosyl-AMP + H2O <=> 5-(5-Phospho-D-ribosylaminoformimino)-1-(5-phosphoribosyl)-imidazole-4-carboxamide (R04037, EC 3.5.4.19). Catalysed by phosphoribosyl-AMP cyclohydrolase / phosphoribosyl-ATP pyrophosphohydrolase: hisI.
Step 4: 5-(5-Phospho-D-ribosylaminoformimino)-1-(5-phosphoribosyl)-imidazole-4-carboxamide <=> N-(5'-Phospho-D-1'-ribulosylformimino)-5-amino-1-(5''-phospho-D-ribosyl)-4-imidazolecarboxamide (R04640, EC 5.3.1.16). Catalysed by phosphoribosylformimino-5-aminoimidazole carboxamide ribotide isomerase: hisA (Bfl467).
Step 5: N-(5'-Phospho-D-1'-ribulosylformimino)-5-amino-1-(5''-phospho-D-ribosyl)-4-imidazolecarboxamide <=> D-erythro-1-(Imidazol-4-yl)glycerol 3-phosphate. N-(5'-Phospho-D-1'-ribulosylformimino)-5-amino-1-(5''-phospho-D-ribosyl)-4-imidazolecarboxamide + L-Glutamine <=> D-erythro-1-(Imidazol-4-yl)glycerol 3-phosphate + 1-(5'-Phosphoribosyl)-5-amino-4-imidazolecarboxamide + L-Glutamate (R04558, EC 4.3.2.10). Catalysed by imidazole glycerol-phosphate synthase subunit HisF: hisF (Bfl468); imidazole glycerol-phosphate synthase subunit HisH: hisH (Bfl466).
Step 6: D-erythro-1-(Imidazol-4-yl)glycerol 3-phosphate <=> 3-(Imidazol-4-yl)-2-oxopropyl phosphate. D-erythro-1-(Imidazol-4-yl)glycerol 3-phosphate <=> 3-(Imidazol-4-yl)-2-oxopropyl phosphate + H2O (R03457, EC 4.2.1.19). Catalysed by imidazoleglycerol-phosphate dehydratase / histidinol-phosphatase: hisB (Bfl465).
Step 7: 3-(Imidazol-4-yl)-2-oxopropyl phosphate <=> L-Histidinol phosphate. L-Histidinol phosphate + 2-Oxoglutarate <=> 3-(Imidazol-4-yl)-2-oxopropyl phosphate + L-Glutamate (R03243, EC 2.6.1.9). Catalysed by histidinol-phosphate aminotransferase: hisC (Bfl464).
Step 8: L-Histidinol phosphate <=> L-Histidinol. L-Histidinol phosphate + H2O <=> L-Histidinol + Orthophosphate (R03013, EC 3.1.3.15). Catalysed by imidazoleglycerol-phosphate dehydratase / histidinol-phosphatase: hisB.
Step 9: L-Histidinol <=> L-Histidinal. L-Histidinol + NAD+ <=> L-Histidinal + NADH + H+ (R03012, EC 1.1.1.23). Catalysed by histidinol dehydrogenase: hisD (Bfl463).
Step 10: L-Histidinal <=> L-Histidine. L-Histidinal + H2O + NAD+ <=> L-Histidine + NADH + H+ (R01163, EC 1.1.1.23). Catalysed by histidinol dehydrogenase: hisD.

Riboflavin biosynthesis, plants and bacteria, GTP => riboflavin/FMN/FAD (module M00125, complete in this genome)
Step 1: GTP <=> 2,5-Diamino-6-(5-phospho-D-ribosylamino)pyrimidin-4(3H)-one. GTP + 4 H2O <=> Formate + 2,5-Diamino-6-(5-phospho-D-ribosylamino)pyrimidin-4(3H)-one + 2 Orthophosphate (R00425, EC 3.5.4.25). Catalysed by GTP cyclohydrolase II: ribA (Bfl425).
Step 2: 2,5-Diamino-6-(5-phospho-D-ribosylamino)pyrimidin-4(3H)-one <=> 5-Amino-6-(5'-phosphoribosylamino)uracil. 2,5-Diamino-6-(5-phospho-D-ribosylamino)pyrimidin-4(3H)-one + H2O <=> 5-Amino-6-(5'-phosphoribosylamino)uracil + Ammonia (R03459, EC 3.5.4.26). Catalysed by diaminohydroxyphosphoribosylaminopyrimidine deaminase / 5-amino-6-(5-phosphoribosylamino)uracil reductase: ribD (Bfl234).
Step 3: 5-Amino-6-(5'-phosphoribosylamino)uracil <=> 5-Amino-6-(5'-phospho-D-ribitylamino)uracil. 5-Amino-6-(5'-phospho-D-ribitylamino)uracil + NADP+ <=> 5-Amino-6-(5'-phosphoribosylamino)uracil + NADPH + H+ (R03458, EC 1.1.1.193). Catalysed by diaminohydroxyphosphoribosylaminopyrimidine deaminase / 5-amino-6-(5-phosphoribosylamino)uracil reductase: ribD.
Step 4: 5-Amino-6-(5'-phospho-D-ribitylamino)uracil <=> 5-Amino-6-(1-D-ribitylamino)uracil. 5-Amino-6-(5'-phospho-D-ribitylamino)uracil + H2O <=> 5-Amino-6-(1-D-ribitylamino)uracil + Orthophosphate (R07280, EC 3.1.3.104). Catalysed by FMN hydrolase / 5-amino-6-(5-phospho-D-ribitylamino)uracil phosphatase: yigB (Bfl578).
Step 5: New starting compound: D-Ribulose 5-phosphate <=> L-3,4-Dihydroxybutan-2-one 4-phosphate. D-Ribulose 5-phosphate <=> L-3,4-Dihydroxybutan-2-one 4-phosphate + Formate (R07281, EC 4.1.99.12). Catalysed by 3,4-dihydroxy 2-butanone 4-phosphate synthase: ribB (Bfl065).
Step 6: 5-Amino-6-(1-D-ribitylamino)uracil + L-3,4-Dihydroxybutan-2-one 4-phosphate <=> 6,7-Dimethyl-8-(D-ribityl)lumazine. 5-Amino-6-(1-D-ribitylamino)uracil + L-3,4-Dihydroxybutan-2-one 4-phosphate <=> 6,7-Dimethyl-8-(D-ribityl)lumazine + 2 H2O + Orthophosphate (R04457, EC 2.5.1.78). Catalysed by 6,7-dimethyl-8-ribityllumazine synthase: ribH (Bfl235).
Step 7: 6,7-Dimethyl-8-(D-ribityl)lumazine <=> Riboflavin. 2 6,7-Dimethyl-8-(D-ribityl)lumazine <=> Riboflavin + 5-Amino-6-(1-D-ribitylamino)uracil (R00066, EC 2.5.1.9). Catalysed by riboflavin synthase: ribE (Bfl366).
Step 8: Riboflavin <=> FMN. ATP + Riboflavin <=> ADP + FMN (R00549, EC 2.7.1.26). Catalysed by riboflavin kinase / FMN adenylyltransferase: ribF (Bfl117).
Step 9: FMN <=> FAD. ATP + FMN <=> Diphosphate + FAD (R00161, EC 2.7.7.2). Catalysed by riboflavin kinase / FMN adenylyltransferase: ribF.

Methionine biosynthesis, aspartate => homoserine => methionine (module M00017, complete in this genome)
Step 1: L-Aspartate <=> 4-Phospho-L-aspartate. ATP + L-Aspartate <=> ADP + 4-Phospho-L-aspartate (R00480, EC 2.7.2.4). Catalysed by bifunctional aspartokinase / homoserine dehydrogenase 1: thrA (Bfl111).
Step 2: 4-Phospho-L-aspartate <=> L-Aspartate 4-semialdehyde. L-Aspartate 4-semialdehyde + Orthophosphate + NADP+ <=> 4-Phospho-L-aspartate + NADPH + H+ (R02291, EC 1.2.1.11). Catalysed by aspartate-semialdehyde dehydrogenase: asd (Bfl574).
Step 3: L-Aspartate 4-semialdehyde <=> L-Homoserine. L-Homoserine + NAD+ <=> L-Aspartate 4-semialdehyde + NADH + H+ (R01773, EC 1.1.1.3). Catalysed by bifunctional aspartokinase / homoserine dehydrogenase 1: thrA. Alternatively: L-Homoserine + NADP+ <=> L-Aspartate 4-semialdehyde + NADPH + H+ (R01775, EC 1.1.1.3). Catalysed by bifunctional aspartokinase / homoserine dehydrogenase 1: thrA.
Step 4: L-Homoserine <=> O-Succinyl-L-homoserine. Succinyl-CoA + L-Homoserine <=> CoA + O-Succinyl-L-homoserine (R01777, EC 2.3.1.46). Catalysed by homoserine O-succinyltransferase/O-acetyltransferase: metA (Bfl630).
Step 5: O-Succinyl-L-homoserine <=> L-Cystathionine. O-Succinyl-L-homoserine + L-Cysteine <=> L-Cystathionine + Succinate (R03260, EC 2.5.1.48). Catalysed by cystathionine gamma-synthase: metB (Bfl598).
Step 6: From the product of step 3: L-Homoserine <=> O-Phospho-L-homoserine. ATP + L-Homoserine <=> ADP + O-Phospho-L-homoserine (R01771, EC 2.7.1.39). Catalysed by homoserine kinase: thrB (Bfl112).
Step 7: O-Phospho-L-homoserine <=> L-Cystathionine. Reaction R13363. No gene is listed for this step.
Step 8: L-Cystathionine <=> L-Homocysteine. L-Cystathionine + H2O <=> L-Homocysteine + Ammonia + Pyruvate (R01286, EC 4.4.1.13). Catalysed by cysteine-S-conjugate beta-lyase: metC (Bfl067).
Step 9: L-Homocysteine <=> L-Methionine. 5-Methyltetrahydropteroyltri-L-glutamate + L-Homocysteine <=> Tetrahydropteroyltri-L-glutamate + L-Methionine (R04405, EC 2.1.1.14). Catalysed by 5-methyltetrahydropteroyltriglutamate--homocysteine methyltransferase: metE (Bfl625).

Deoxyribonucleotide biosynthesis, ADP/GDP/CDP/UDP => dATP/dGTP/dCTP/dUTP (module M00053, complete in this genome)
Step 1: ADP <=> dADP. dADP + Thioredoxin disulfide + H2O <=> Thioredoxin + ADP (R02017, EC 1.17.4.1). Catalysed by ribonucleoside-diphosphate reductase alpha chain: nrdA (Bfl478); ribonucleoside-diphosphate reductase beta chain: nrdB (Bfl479).
Step 2: dADP <=> dATP. ATP + dADP <=> ADP + dATP (R01137, EC 2.7.4.6). Catalysed by nucleoside-diphosphate kinase: ndk (Bfl533).
Step 3: New starting compound: GDP <=> dGDP. dGDP + Thioredoxin disulfide + H2O <=> GDP + Thioredoxin (R02019, EC 1.17.4.1). Catalysed by ribonucleoside-diphosphate reductase alpha chain: nrdA; ribonucleoside-diphosphate reductase beta chain: nrdB.
Step 4: dGDP <=> dGTP. ATP + dGDP <=> ADP + dGTP (R01857, EC 2.7.4.6). Catalysed by nucleoside-diphosphate kinase: ndk.
Step 5: New starting compound: CDP <=> dCDP. dCDP + Thioredoxin disulfide + H2O <=> Thioredoxin + CDP (R02024, EC 1.17.4.1). Catalysed by ribonucleoside-diphosphate reductase alpha chain: nrdA; ribonucleoside-diphosphate reductase beta chain: nrdB.
Step 6: dCDP <=> dCTP. ATP + dCDP <=> ADP + dCTP (R02326, EC 2.7.4.6). Catalysed by nucleoside-diphosphate kinase: ndk.
Step 7: New starting compound: UDP <=> dUDP. dUDP + Thioredoxin disulfide + H2O <=> Thioredoxin + UDP (R02018, EC 1.17.4.1). Catalysed by ribonucleoside-diphosphate reductase alpha chain: nrdA; ribonucleoside-diphosphate reductase beta chain: nrdB.
Step 8: dUDP <=> dUTP. ATP + dUDP <=> ADP + dUTP (R02331, EC 2.7.4.6). Catalysed by nucleoside-diphosphate kinase: ndk.

Shikimate pathway, phosphoenolpyruvate + erythrose-4P => chorismate (module M00022, complete in this genome)
Step 1: Phosphoenolpyruvate + D-Erythrose 4-phosphate <=> 2-Dehydro-3-deoxy-D-arabino-heptonate 7-phosphate. Phosphoenolpyruvate + D-Erythrose 4-phosphate + H2O <=> 2-Dehydro-3-deoxy-D-arabino-heptonate 7-phosphate + Orthophosphate (R01826, EC 2.5.1.54). Catalysed by 3-deoxy-7-phosphoheptulonate synthase: aroF (Bfl177).
Step 2: 2-Dehydro-3-deoxy-D-arabino-heptonate 7-phosphate <=> 3-Dehydroquinate. 2-Dehydro-3-deoxy-D-arabino-heptonate 7-phosphate <=> 3-Dehydroquinate + Orthophosphate (R03083, EC 4.2.3.4). Catalysed by 3-dehydroquinate synthase: aroB (Bfl571).
Step 3: 3-Dehydroquinate <=> 3-Dehydroshikimate. 3-Dehydroquinate <=> 3-Dehydroshikimate + H2O (R03084, EC 4.2.1.10). Catalysed by 3-dehydroquinate dehydratase II: aroQ (Bfl293).
Step 4: 3-Dehydroshikimate <=> Shikimate. Shikimate + NADP+ <=> 3-Dehydroshikimate + NADPH + H+ (R02413, EC 1.1.1.25). Catalysed by shikimate dehydrogenase: aroE (Bfl221).
Step 5: Shikimate <=> Shikimate 3-phosphate. ATP + Shikimate <=> ADP + Shikimate 3-phosphate (R02412, EC 2.7.1.71). Catalysed by shikimate kinase: aroK (Bfl572).
Step 6: Shikimate 3-phosphate <=> 5-O-(1-Carboxyvinyl)-3-phosphoshikimate. Phosphoenolpyruvate + Shikimate 3-phosphate <=> Orthophosphate + 5-O-(1-Carboxyvinyl)-3-phosphoshikimate (R03460, EC 2.5.1.19). Catalysed by 3-phosphoshikimate 1-carboxyvinyltransferase: aroA (Bfl382).
Step 7: 5-O-(1-Carboxyvinyl)-3-phosphoshikimate <=> Chorismate. 5-O-(1-Carboxyvinyl)-3-phosphoshikimate <=> Chorismate + Orthophosphate (R01714, EC 4.2.3.5). Catalysed by chorismate synthase: aroC (Bfl500).

Tryptophan biosynthesis, chorismate => tryptophan (module M00023, complete in this genome)
Step 1: Chorismate <=> Anthranilate. Chorismate + Ammonia <=> Anthranilate + Pyruvate + H2O (R00985, EC 4.1.3.27). Catalysed by anthranilate synthase component I: trpE (Bfl426); anthranilate synthase component II: trpG (Bfl427). Alternatively: Chorismate + L-Glutamine <=> Anthranilate + Pyruvate + L-Glutamate (R00986, EC 4.1.3.27). Catalysed by anthranilate synthase component I: trpE; anthranilate synthase component II: trpG.
Step 2: Anthranilate <=> N-(5-Phospho-D-ribosyl)anthranilate. N-(5-Phospho-D-ribosyl)anthranilate + Diphosphate <=> Anthranilate + 5-Phospho-alpha-D-ribose 1-diphosphate (R01073, EC 2.4.2.18). Catalysed by anthranilate phosphoribosyltransferase: trpD (Bfl428).
Step 3: N-(5-Phospho-D-ribosyl)anthranilate <=> 1-(2-Carboxyphenylamino)-1-deoxy-D-ribulose 5-phosphate (R03509, EC 5.3.1.24). Catalysed by indole-3-glycerol phosphate synthase / phosphoribosylanthranilate isomerase: trpC (Bfl429).
Step 4: 1-(2-Carboxyphenylamino)-1-deoxy-D-ribulose 5-phosphate <=> Indoleglycerol phosphate. 1-(2-Carboxyphenylamino)-1-deoxy-D-ribulose 5-phosphate <=> Indoleglycerol phosphate + CO2 + H2O (R03508, EC 4.1.1.48). Catalysed by indole-3-glycerol phosphate synthase / phosphoribosylanthranilate isomerase: trpC.
Step 5: Indoleglycerol phosphate <=> L-Tryptophan. L-Serine + Indoleglycerol phosphate <=> L-Tryptophan + D-Glyceraldehyde 3-phosphate + H2O (R02722, EC 4.2.1.20). Catalysed by tryptophan synthase alpha chain: trpA (Bfl431); tryptophan synthase beta chain: trpB (Bfl430).

Glycolysis, core module involving three-carbon compounds (module M00002, complete in this genome)
Step 1: Glycerone phosphate <=> D-Glyceraldehyde 3-phosphate. D-Glyceraldehyde 3-phosphate <=> Glycerone phosphate (R01015, EC 5.3.1.1). Catalysed by triosephosphate isomerase (TIM): tpiA (Bfl601).
Step 2: D-Glyceraldehyde 3-phosphate <=> 3-Phospho-D-glyceroyl phosphate. D-Glyceraldehyde 3-phosphate + Orthophosphate + NAD+ <=> 3-Phospho-D-glyceroyl phosphate + NADH + H+ (R01061, EC 1.2.1.12). Catalysed by glyceraldehyde 3-phosphate dehydrogenase (phosphorylating): gapA (Bfl437).
Step 3: 3-Phospho-D-glyceroyl phosphate <=> 3-Phospho-D-glycerate. ATP + 3-Phospho-D-glycerate <=> ADP + 3-Phospho-D-glyceroyl phosphate (R01512, EC 2.7.2.3). Catalysed by phosphoglycerate kinase: pgk (Bfl254).
Step 4: 3-Phospho-D-glycerate <=> 2-Phospho-D-glycerate. 2-Phospho-D-glycerate <=> 3-Phospho-D-glycerate (R01518, EC 5.4.2.11). Catalysed by 2,3-bisphosphoglycerate-dependent phosphoglycerate mutase: gpmA (Bfl342).
Step 5: 2-Phospho-D-glycerate <=> Phosphoenolpyruvate. 2-Phospho-D-glycerate <=> Phosphoenolpyruvate + H2O (R00658, EC 4.2.1.11). Catalysed by enolase 1/2/3: eno (Bfl157).
Step 6: Phosphoenolpyruvate <=> Pyruvate. ATP + Pyruvate <=> ADP + Phosphoenolpyruvate (R00200, EC 2.7.1.40). Catalysed by pyruvate kinase: pykA (Bfl450).

Guanine ribonucleotide biosynthesis, IMP => GDP,GTP (module M00050, complete in this genome)
Step 1: IMP <=> Xanthosine 5'-phosphate. IMP + NAD+ + H2O <=> Xanthosine 5'-phosphate + NADH + H+ (R01130, EC 1.1.1.205). Catalysed by IMP dehydrogenase: guaB (Bfl528).
Step 2: Xanthosine 5'-phosphate <=> GMP. ATP + Xanthosine 5'-phosphate + Ammonia <=> AMP + Diphosphate + GMP (R01230, EC 6.3.5.2). Catalysed by GMP synthase (glutamine-hydrolysing): guaA (Bfl527). Alternatively: ATP + Xanthosine 5'-phosphate + L-Glutamine + H2O <=> AMP + Diphosphate + GMP + L-Glutamate (R01231, EC 6.3.5.2). Catalysed by GMP synthase (glutamine-hydrolysing): guaA.
Step 3: GMP <=> GDP. ATP + GMP <=> ADP + GDP (R00332, EC 2.7.4.8). Catalysed by guanylate kinase: gmk (Bfl616).
Step 4: GDP <=> GTP. ATP + GDP <=> ADP + GTP (R00330, EC 2.7.4.6). Catalysed by nucleoside-diphosphate kinase: ndk.

Pyrimidine ribonucleotide biosynthesis, UMP => UDP/UTP,CDP/CTP (module M00052, complete in this genome)
Step 1: UMP <=> UDP. ATP + UMP <=> ADP + UDP (R00158, EC 2.7.4.22). Catalysed by uridylate kinase: pyrH (Bfl273).
Step 2: UDP <=> UTP. ATP + UDP <=> ADP + UTP (R00156, EC 2.7.4.6). Catalysed by nucleoside-diphosphate kinase: ndk.
Step 3: UTP <=> CTP. ATP + UTP + Ammonia <=> ADP + Orthophosphate + CTP (R00571, EC 6.3.4.2). Catalysed by CTP synthase: pyrG (Bfl156). Alternatively: ATP + UTP + L-Glutamine + H2O <=> ADP + Orthophosphate + CTP + L-Glutamate (R00573, EC 6.3.4.2). Catalysed by CTP synthase: pyrG.
Step 4: CTP <=> CDP. ATP + CDP <=> ADP + CTP (R00570, EC 2.7.4.6). Catalysed by nucleoside-diphosphate kinase: ndk.

Citrate cycle, second carbon oxidation, 2-oxoglutarate => oxaloacetate (module M00011, complete in this genome)
Step 1: 2-Oxoglutarate + Enzyme N6-(lipoyl)lysine => [Dihydrolipoyllysine-residue succinyltransferase] S-succinyldihydrolipoyllysine. 2-Oxoglutarate + Thiamin diphosphate <=> 3-Carboxy-1-hydroxypropyl-ThPP + CO2 (R00621, EC 1.2.4.2). Catalysed by 2-oxoglutarate dehydrogenase E1 component: sucA (Bfl331). Then: 3-Carboxy-1-hydroxypropyl-ThPP + Enzyme N6-(lipoyl)lysine <=> [Dihydrolipoyllysine-residue succinyltransferase] S-succinyldihydrolipoyllysine + Thiamin diphosphate (R03316, EC 1.2.4.2). Catalysed by 2-oxoglutarate dehydrogenase E1 component: sucA. Alternatively: 2-Oxoglutarate + Enzyme N6-(lipoyl)lysine <=> [Dihydrolipoyllysine-residue succinyltransferase] S-succinyldihydrolipoyllysine + CO2 (R01700, EC 1.2.4.2). Catalysed by 2-oxoglutarate dehydrogenase E1 component: sucA.
Step 2: [Dihydrolipoyllysine-residue succinyltransferase] S-succinyldihydrolipoyllysine => Succinyl-CoA + Enzyme N6-(dihydrolipoyl)lysine. Succinyl-CoA + Enzyme N6-(dihydrolipoyl)lysine <=> CoA + [Dihydrolipoyllysine-residue succinyltransferase] S-succinyldihydrolipoyllysine (R02570, EC 2.3.1.61). Catalysed by 2-oxoglutarate dehydrogenase E2 component (dihydrolipoamide succinyltransferase): sucB (Bfl332).
Step 3: Enzyme N6-(dihydrolipoyl)lysine <=> Enzyme N6-(lipoyl)lysine. Enzyme N6-(dihydrolipoyl)lysine + NAD+ <=> Enzyme N6-(lipoyl)lysine + NADH + H+ (R07618, EC 1.8.1.4). Catalysed by dihydrolipoyl dehydrogenase: lpdA (Bfl151).
Step 4: Succinyl-CoA <=> Succinate. ATP + Succinate + CoA <=> ADP + Orthophosphate + Succinyl-CoA (R00405, EC 6.2.1.5). Catalysed by succinyl-CoA synthetase alpha subunit: sucD (Bfl334); succinyl-CoA synthetase beta subunit: sucC (Bfl333).
Step 5: Succinate <=> Fumarate. Quinone + Succinate <=> Hydroquinone + Fumarate (R02164, EC 1.3.5.1). Catalysed by succinate dehydrogenase flavoprotein subunit: sdhA (Bfl329); succinate dehydrogenase iron-sulfur subunit: sdhB (Bfl330); succinate dehydrogenase cytochrome b subunit: sdhC (Bfl327); succinate dehydrogenase membrane anchor subunit: sdhD (Bfl328).
Step 6: Fumarate <=> (S)-Malate. (S)-Malate <=> Fumarate + H2O (R01082, EC 4.2.1.2). Catalysed by fumarate hydratase, class II: fumC (Bfl373).
Step 7: (S)-Malate <=> Oxaloacetate. (S)-Malate + Quinone <=> Oxaloacetate + Hydroquinone (R00361, EC 1.1.5.4). Catalysed by malate dehydrogenase (quinone): mqo (Bfl529).

Adenine ribonucleotide biosynthesis, IMP => ADP,ATP (module M00049, complete in this genome)
Step 1: IMP <=> N6-(1,2-Dicarboxyethyl)-AMP. GTP + IMP + L-Aspartate <=> GDP + Orthophosphate + N6-(1,2-Dicarboxyethyl)-AMP (R01135, EC 6.3.4.4). Catalysed by adenylosuccinate synthase: purA (Bfl083).
Step 2: N6-(1,2-Dicarboxyethyl)-AMP <=> AMP. N6-(1,2-Dicarboxyethyl)-AMP <=> Fumarate + AMP (R01083, EC 4.3.2.2). Catalysed by adenylosuccinate lyase: purB (Bfl393).
Step 3: AMP <=> ADP. ATP + AMP <=> 2 ADP (R00127, EC 2.7.4.3). Catalysed by adenylate kinase: adk (Bfl302).
Step 4: ADP <=> ATP. ATP + NDP <=> ADP + Nucleoside triphosphate (R00331, EC 2.7.4.6). Catalysed by nucleoside-diphosphate kinase: ndk.

Assimilatory sulfate reduction, sulfate => H2S (module M00176, complete in this genome)
Step 1: Sulfate <=> Adenylyl sulfate. ATP + Sulfate <=> Diphosphate + Adenylyl sulfate (R00529, EC 2.7.7.4). Catalysed by sulfate adenylyltransferase subunit 1: cysN (Bfl163); sulfate adenylyltransferase subunit 2: cysD (Bfl162).
Step 2: Adenylyl sulfate <=> 3'-Phosphoadenylyl sulfate. ATP + Adenylyl sulfate <=> ADP + 3'-Phosphoadenylyl sulfate (R00509, EC 2.7.1.25). Catalysed by adenylylsulfate kinase: cysC (Bfl164).
Step 3: 3'-Phosphoadenylyl sulfate <=> Sulfite. Thioredoxin + 3'-Phosphoadenylyl sulfate <=> Thioredoxin disulfide + Sulfite + Adenosine 3',5'-bisphosphate (R02021, EC 1.8.4.8). Catalysed by phosphoadenosine phosphosulfate reductase: cysH (Bfl160).
Step 4: Sulfite <=> Hydrogen sulfide. Hydrogen sulfide + 3 NADP+ + 3 H2O <=> Sulfite + 3 NADPH + 3 H+ (R00858, EC 1.8.1.2). Catalysed by sulfite reductase (NADPH) flavoprotein alpha-component: cysJ (Bfl158); sulfite reductase (NADPH) hemoprotein beta-component: cysI (Bfl159).
